One subsystem of KBase model GCF_001280225.1, a genome-scale metabolic model of Buchnera aphidicola (Aphis glycines): 3 reactions and 1 gene.
The model file names no subsystems; reactions are grouped by the subsystem or pathway that their identifiers have in BiGG, VMH, KEGG or MetaCyc, so a group may be only a fragment of its pathway.

1. GTP 7,8-8,9-dihydrolase, EC 3.5.4.16
   H2O + GTP → Formate + H+ + 7,8-Dihydroneopterin 3'-triphosphate  (cytosol)
   Genes: IX46_RS00690

2. 1,4-dihydroxy-2-naphthoate octaprenyltransferase, EC 2.5.1.74
   1-4-Dihydroxy-2-naphthoate + Farnesylfarnesylgeraniol → CO2 + PPi + 2-Demethylmenaquinol 8  (cytosol)

3. S-adenosylmethione:2-demthylmenaquinole methyltransferase (menaquinone 8), EC 2.1.1.163
   S-Adenosyl-L-methionine + 2-Demethylmenaquinol 8 → S-Adenosyl-homocysteine + H+ + Menaquinol 8  (cytosol)

Subsystem: superpathway of chorismate metabolism